Isoquinoline alkaloid biosynthesis in Methanoculleus bourgensis (strain ATCC 43281 / DSM 3045 / OCM 15 / MS2)
Subsystem of Path2Models BMID000000142677, a genome-scale metabolic model of Methanoculleus bourgensis (strain ATCC 43281 / DSM 3045 / OCM 15 / MS2). It holds 4 reactions and 4 genes.
The model assigns no subsystems; reactions are grouped by the KEGG pathway of their KEGG reaction, so a group may be only a fragment of its pathway. Arrows are two-way because the pipeline did not curate directions.

1. 3,4-Dihydroxy-L-phenylalanine carboxy-lyase, EC 4.1.1.25, 4.1.1.28
   H(+) + L-dopa zwitterion <=> CO(2) + dopamine  (intracellular)
   Genes: mfnA [BN140_0541]
   KEGG R02080

2. L-tyrosine carboxy-lyase (tyramine-forming), EC 4.1.1.25, 4.1.1.28
   H(+) + L-tyrosine zwitterion <=> CO(2) + tyramine  (intracellular)
   Genes: mfnA [BN140_0541]
   KEGG R00736

3. L-tyrosine:2-oxoglutarate aminotransferase, EC 2.6.1.1, 2.6.1.5, 2.6.1.57, 2.6.1.9
   2-oxoglutarate + L-tyrosine zwitterion <=> 3-(4-hydroxyphenyl)pyruvate + L-glutamate  (intracellular)
   Genes: BN140_RS05850 [BN140_1176] or BN140_RS07450 [BN140_1492] or hisC [BN140_0483]
   KEGG R00734

4. L-Tyrosine:oxygen oxidoreductase (deaminating), EC 1.4.3.2
   H(+) + H2O + dioxygen + L-tyrosine zwitterion <=> H(+) + NH4(+) + 3-(4-hydroxyphenyl)pyruvate + hydrogen peroxide  (intracellular)
   Genes: hisC [BN140_0483] or BN140_RS05850 [BN140_1176] or BN140_RS07450 [BN140_1492]
   KEGG R00729